AGORA2 Coprococcus eutactus ATCC 27759: Thiamine metabolism
Organism: Coprococcus eutactus ATCC 27759
12 reactions and 18 genes.

- 5-amino-1-(5-phospho-D-ribosyl)imidazole + H2O -> 4-Amino-5-hydroxymethyl-2-methylpyrimidine + glycolaldehyde + 0.5 O2 + phosphate in the cytosol. 4-amino-5-hydroxymethyl-2-methylpyrimidine synthetase, encoded by 411474.6.peg.796.
- 4-Amino-5-hydroxymethyl-2-methylpyrimidine + ATP -> 4-Amino-2-methyl-5-phosphomethylpyrimidine + ADP + H+ in the cytosol. hydroxymethylpyrimidine kinase (ATP) (EC 2.7.1.49), encoded by 411474.6.peg.1072.
- 4-Amino-2-methyl-5-phosphomethylpyrimidine + ATP -> 2-Methyl-4-amino-5-hydroxymethylpyrimidine diphosphate + ADP in the cytosol. phosphomethylpyrimidine kinase (EC 2.7.4.7), encoded by 411474.6.1072_18.peg.
- 2-Methyl-4-amino-5-hydroxymethylpyrimidine diphosphate + 4-Methyl-5-(2-phosphoethyl)-thiazole + H+ -> Diphosphate + Thiamin monophosphate in the cytosol. thiamine-phosphate diphosphorylase (EC 2.5.1.3), encoded by 411474.6.peg.1073 or 411474.6.peg.422.
- 2-Methyl-4-amino-5-hydroxymethylpyrimidine diphosphate + 4-Methyl-5-[2-(phosphonooxy)ethyl]-1,3-thiazole-2-carboxylate + 2 H+ <-> CO2 + Diphosphate + Thiamin monophosphate in the cytosol. Thiamine-phosphate diphosphorylase, encoded by 411474.6.1073_5.peg or 411474.6.422_5.peg.
- 5-amino-1-(5-phospho-D-ribosyl)imidazole + H2O + NAD+ -> 4-Amino-2-methyl-5-phosphomethylpyrimidine + 2 Formate + 3 H+ + NADH in the cytosol. 4-amino-2-methyl-5-phosphomethylpyrimidine synthetase, encoded by 411474.6.peg.796.
- 5-amino-1-(5-phospho-D-ribosyl)imidazole + S-Adenosyl-L-methionine -> 4-Amino-2-methyl-5-phosphomethylpyrimidine + carbon monoxide + 5-Deoxyadenosine + Formate + 2 H+ + L-methionine in the cytosol. 4-amino-2-methyl-5-phosphomethylpyrimidine synthetase, encoded by 411474.6.796_16.peg.
- 4-Methyl-5-(2-hydroxyethyl)-thiazole + ATP -> 4-Methyl-5-(2-phosphoethyl)-thiazole + ADP + H+ in the cytosol. hydroxyethylthiazole kinase (EC 2.7.1.50), encoded by 411474.6.peg.1074.
- Adenylyl-[ThiS protein] + S-sulfanylcysteine-[IscS protein] + NADPH <-> AMP + HS-[IscS protein] + NADP+ + Thiocarboxy-[ThiS protein] in the cytosol. tRNA uracil 4-sulfurtransferase, encoded by 411474.6.131_21.peg.
- 1-deoxy-D-xylulose 5-phosphate + Iminoglycine + Thiocarboxy-[ThiS protein] <-> 2-[(2R,5Z)-2-Carboxy-4-methylthiazol-5(2H)-ylidene]ethyl phosphate + 2 H2O + H+ + [ThiS protein] in the cytosol. Thiazole synthase, encoded by 411474.6.420.peg.
- ATP + L-cysteine + 1-deoxy-D-xylulose 5-phosphate + L-tyrosine -> 4-Hydroxy-benzyl alcohol + 4-Methyl-5-(2-phosphoethyl)-thiazole + L-alanine + AMP + CO2 + H2O + H+ + Diphosphate in the cytosol. thiazole phosphate synthesis, encoded by (411474.6.peg.130 and 411474.6.peg.1474 and 411474.6.peg.1594 and 411474.6.peg.420) or (411474.6.peg.130 and 411474.6.peg.1474 and 411474.6.peg.420 and 411474.6.peg.421) or (411474.6.peg.1474 and 411474.6.peg.1594 and 411474.6.peg.2028 and 411474.6.peg.420) or (411474.6.peg.1474 and 411474.6.peg.2028 and 411474.6.peg.420 and 411474.6.peg.421).
- ATP + Thiamin -> AMP + H+ + Thiamine diphosphate in the cytosol. Thiamin Pyrophosphokinase (Ec 2.7.6.2), encoded by 411474.6.peg.2126.

Genes: 411474.6.peg.796, 411474.6.796_16.peg, 411474.6.420.peg, 411474.6.peg.1074, 411474.6.peg.1072, 411474.6.1072_18.peg, 411474.6.131_21.peg, 411474.6.peg.130, 411474.6.peg.1474, 411474.6.peg.1594, 411474.6.peg.420, 411474.6.peg.421, 411474.6.peg.2028, 411474.6.peg.2126, 411474.6.peg.1073, 411474.6.peg.422, 411474.6.1073_5.peg, 411474.6.422_5.peg